Murein Recycling in Barnesiella intestinihominis YIT 11860
Subsystem of EMBL GEMs Barnesiella intestinihominis YIT 11860, a genome-scale metabolic model of Barnesiella intestinihominis YIT 11860. It holds 32 reactions and 18 genes.
The model file names no subsystems; reactions are grouped by the subsystem or pathway that their identifiers have in BiGG, VMH, KEGG or MetaCyc, so a group may be only a fragment of its pathway.

1. D-alanine-D-alanine dipeptidase, EC 3.4.13.22
   D-Alanyl-D-alanine + H2O → 2 D-Alanine  (cytosol)
   Genes: HMPREF9448_RS04620 [WP_008861435_1]

2. Murein D,D-endopeptidase (murein5px4p) (periplasm)
   H2O + Two disacharide linked murein units, pentapeptide crosslinked tetrapeptide (A2pm->D-ala) (middle of chain) → Two linked disacharide pentapeptide and tetrapeptide murein units (uncrosslinked, middle of chain)  (periplasm)
   Genes: WP_083855865.1

3. Murein D,D-endopeptidase (murein4px4px4p) (periplasm)
   H2O + Three disacharide linked murein units (tetrapeptide crosslinked tetrapeptide (A2pm->D-ala) & tetrapeptide corsslinked tetrapeptide (A2pm->D-ala)) (middle of chain) → Three disacharide linked murein units (tetrapeptide crosslinked tetrapeptide (A2pm->D-ala), one uncrosslinked tetrapaptide) (middle of chain)  (periplasm)
   Genes: WP_083855865.1

4. Murein lytic transglycosylase (murein4px4p4p) (periplasm)
   Three disacharide linked murein units (tetrapeptide crosslinked tetrapeptide (A2pm->D-ala), one uncrosslinked tetrapaptide) (middle of chain) → N-Acetyl-D-glucosamine(anhydrous)N-Acetylmuramyl-tetrapeptide + Two disacharide linked murein units, tetrapeptide corsslinked tetrapeptide (A2pm->D-ala) (middle of chain)  (periplasm)
   Genes: HMPREF9448_RS10105 [WP_008862467_1] or HMPREF9448_RS11005 [WP_008862646_1]

5. N-Acetyl-D-glucosamine(anhydrous)N-Acetylmuramyl-tetrapeptide amidase (periplasm)
   N-Acetyl-D-glucosamine(anhydrous)N-Acetylmuramyl-tetrapeptide + H2O → L-alanine-D-glutamate-meso-2,6-diaminoheptanedioate-D-alanine + N-Acetyl-D-glucosamine(anhydrous)N-Acetylmuramic acid  (periplasm)
   Genes: HMPREF9448_RS06710 [WP_008861832_1]

6. Tetrapeptide (LalaDgluMdapDala) transport via ABC system (periplasm)
   ATP [cytosol] + H2O [cytosol] + L-alanine-D-glutamate-meso-2,6-diaminoheptanedioate-D-alanine [periplasm] → L-alanine-D-glutamate-meso-2,6-diaminoheptanedioate-D-alanine [cytosol] + ADP [cytosol] + H+ [cytosol] + Phosphate [cytosol]

7. Tetrapeptide L,D-carboxypeptidase
   L-alanine-D-glutamate-meso-2,6-diaminoheptanedioate-D-alanine + H2O → L-alanine-D-glutamate-meso-2,6-diaminoheptanedioate + D-Alanine  (cytosol)
   Genes: HMPREF9448_RS04615 [WP_008861434_1]

8. L-alanyl-gamma-D-glutamyl-meso-diaminopimelate hydrolase
   L-alanine-D-glutamate-meso-2,6-diaminoheptanedioate + H2O → Meso-2,6-Diaminoheptanedioate + L-alanine-D-glutamate  (cytosol)

9. L-alanyl-gamma-glutamate epimerase, EC 5.1.1.20
   L-alanine-D-glutamate ⇌ L-alanine-L-glutamate  (cytosol)
   Genes: HMPREF9448_RS07500 [WP_008861992_1]

10. L-alanyl-gamma-L-glutamate peptidase, EC 3.4.13.18
   L-alanine-L-glutamate + H2O → L-Alanine + L-Glutamate  (cytosol)
   Genes: HMPREF9448_RS02375 [WP_008860984_1] or HMPREF9448_RS10115 [WP_008862469_1]

11. GlcNAc-anhMurNAc transport in via proton symport (periplasm)
   N-Acetyl-D-glucosamine(anhydrous)N-Acetylmuramic acid [periplasm] + H+ [periplasm] → N-Acetyl-D-glucosamine(anhydrous)N-Acetylmuramic acid [cytosol] + H+ [cytosol]
   Genes: WP_008861351.1

12. N-Acetyl-D-glucosamine(anhydrous)N-Acetylmuramyl beta -1,4-N-acetylglucosaminidase
   N-Acetyl-D-glucosamine(anhydrous)N-Acetylmuramic acid + H2O → N-Acetyl-D-glucosamine + 1,6-anhydrous-N-Acetylmuramate  (cytosol)
   Genes: HMPREF9448_RS10790 [WP_008862605_1]

13. N-acetylglucosamine kinase, EC 2.7.1.59
   N-Acetyl-D-glucosamine + ATP → N-Acetyl-D-glucosamine 6-phosphate + ADP + H+  (cytosol)

14. 1,6-anhydrous-N-Acetylmuramate kinase
   1,6-anhydrous-N-Acetylmuramate + ATP + H2O → N-acetylmuramate 6-phosphate + ADP + H+  (cytosol)

15. GlcNAc-anhMurNAc tetrapeptide transport in via proton symport (periplasm)
   N-Acetyl-D-glucosamine(anhydrous)N-Acetylmuramyl-tetrapeptide [periplasm] + H+ [periplasm] → N-Acetyl-D-glucosamine(anhydrous)N-Acetylmuramyl-tetrapeptide [cytosol] + H+ [cytosol]
   Genes: WP_008861351.1

16. N-Acetyl-D-glucosamine(anhydrous)N-Acetylmuramyl-tetrapeptide amidase
   N-Acetyl-D-glucosamine(anhydrous)N-Acetylmuramyl-tetrapeptide + H2O → L-alanine-D-glutamate-meso-2,6-diaminoheptanedioate-D-alanine + N-Acetyl-D-glucosamine(anhydrous)N-Acetylmuramic acid  (cytosol)
   Genes: HMPREF9448_RS06710 [WP_008861832_1]

17. N-Acetyl-D-glucosamine(anhydrous)N-Acetylmuramyl-tetrapeptide L,D-carboxypeptidase
   N-Acetyl-D-glucosamine(anhydrous)N-Acetylmuramyl-tetrapeptide + H2O → D-Alanine + N-Acetyl-D-glucosamine(anhydrous)N-Acetylmuramyl-tripeptide  (cytosol)
   Genes: HMPREF9448_RS04615 [WP_008861434_1]

18. N-Acetyl-D-glucosamine(anhydrous)N-Acetylmuramyl-tripeptide amidase
   N-Acetyl-D-glucosamine(anhydrous)N-Acetylmuramyl-tripeptide + H2O → L-alanine-D-glutamate-meso-2,6-diaminoheptanedioate + N-Acetyl-D-glucosamine(anhydrous)N-Acetylmuramic acid  (cytosol)
   Genes: HMPREF9448_RS06710 [WP_008861832_1]

19. N-Acetyl-D-glucosamine(anhydrous)N-Acetylmuramyl-tripeptide beta -1,4-N-acetylglucosaminidase
   N-Acetyl-D-glucosamine(anhydrous)N-Acetylmuramyl-tripeptide + H2O → N-Acetyl-D-glucosamine + 1,6-anhydrous-N-Acetylmuramyl-tripeptide  (cytosol)
   Genes: HMPREF9448_RS10790 [WP_008862605_1]

20. Anhydrous-N-Acetylmuramyl-tripeptide amidase
   1,6-anhydrous-N-Acetylmuramyl-tripeptide + H2O → L-alanine-D-glutamate-meso-2,6-diaminoheptanedioate + 1,6-anhydrous-N-Acetylmuramate  (cytosol)
   Genes: HMPREF9448_RS06710 [WP_008861832_1]

21. N-Acetyl-D-glucosamine(anhydrous)N-Acetylmuramyl-tetrapeptide beta -1,4-N-acetylglucosaminidase
   N-Acetyl-D-glucosamine(anhydrous)N-Acetylmuramyl-tetrapeptide + H2O → N-Acetyl-D-glucosamine + 1,6-anhydrous-N-Acetylmuramyl-tetrapeptide  (cytosol)
   Genes: HMPREF9448_RS10790 [WP_008862605_1]

22. Anhydrous-N-Acetylmuramyl-tetrapeptide amidase
   1,6-anhydrous-N-Acetylmuramyl-tetrapeptide + H2O → L-alanine-D-glutamate-meso-2,6-diaminoheptanedioate-D-alanine + 1,6-anhydrous-N-Acetylmuramate  (cytosol)
   Genes: HMPREF9448_RS06710 [WP_008861832_1]

23. Anhydrous-N-Acetylmuramyl-tetrapeptide L,D-carboxypeptidase
   1,6-anhydrous-N-Acetylmuramyl-tetrapeptide + H2O → D-Alanine + 1,6-anhydrous-N-Acetylmuramyl-tripeptide  (cytosol)
   Genes: HMPREF9448_RS04615 [WP_008861434_1]

24. Murein D,D-endopeptidase (murein4px4p) (periplasm)
   H2O + Two disacharide linked murein units, tetrapeptide corsslinked tetrapeptide (A2pm->D-ala) (middle of chain) → Two linked disacharide tetrapeptide murein units (uncrosslinked, middle of chain)  (periplasm)
   Genes: WP_083855865.1

25. Murein lytic transglycosylase (murein4p4p) (periplasm)
   Two linked disacharide tetrapeptide murein units (uncrosslinked, middle of chain) → 2 N-Acetyl-D-glucosamine(anhydrous)N-Acetylmuramyl-tetrapeptide  (periplasm)
   Genes: HMPREF9448_RS10105 [WP_008862467_1] or HMPREF9448_RS11005 [WP_008862646_1]

26. Murein L,D-endopeptidase (murein3px3p) (periplasm)
   H2O + Two disacharide linked murein units, tripeptide crosslinked tripeptide (A2pm->A2pm) (middle of chain) → Two linked disacharide tripeptide murein units (uncrosslinked, middle of chain)  (periplasm)
   Genes: sppA [WP_008860730_1] or HMPREF9448_RS02595 [WP_008861030_1] or HMPREF9448_RS02985 [WP_008861111_1] or HMPREF9448_RS03285 [WP_008861169_1] or HMPREF9448_RS10700 [WP_008862587_1] or HMPREF9448_RS11740 [WP_008862792_1] or HMPREF9448_RS12200 [WP_008862880_1]

27. Murein lytic transglycosylase (murein3p3p) (periplasm)
   Two linked disacharide tripeptide murein units (uncrosslinked, middle of chain) → 2 N-Acetyl-D-glucosamine(anhydrous)N-Acetylmuramyl-tripeptide  (periplasm)
   Genes: HMPREF9448_RS10105 [WP_008862467_1] or HMPREF9448_RS11005 [WP_008862646_1]

28. N-Acetyl-D-glucosamine(anhydrous)N-Acetylmuramyl-tripeptide amidase (periplasm)
   N-Acetyl-D-glucosamine(anhydrous)N-Acetylmuramyl-tripeptide + H2O → L-alanine-D-glutamate-meso-2,6-diaminoheptanedioate + N-Acetyl-D-glucosamine(anhydrous)N-Acetylmuramic acid  (periplasm)
   Genes: HMPREF9448_RS06710 [WP_008861832_1]

29. Tripeptide (LalaDgluMdap) transport via ABC system (periplasm)
   ATP [cytosol] + H2O [cytosol] + L-alanine-D-glutamate-meso-2,6-diaminoheptanedioate [periplasm] → L-alanine-D-glutamate-meso-2,6-diaminoheptanedioate [cytosol] + ADP [cytosol] + H+ [cytosol] + Phosphate [cytosol]

30. GlcNAc-anhMurNAc tripeptide transport in via proton symport (periplasm)
   N-Acetyl-D-glucosamine(anhydrous)N-Acetylmuramyl-tripeptide [periplasm] + H+ [periplasm] → N-Acetyl-D-glucosamine(anhydrous)N-Acetylmuramyl-tripeptide [cytosol] + H+ [cytosol]
   Genes: WP_008861351.1

31. Murein L,D-endopeptidase (murein5px3p) (periplasm)
   H2O + Two disacharide linked murein units, pentapeptide corsslinked tripeptide (A2pm->A2pm) (middle of chain) → Two linked disacharide pentapeptide and tripeptide murein units (uncrosslinked, middle of chain)  (periplasm)
   Genes: sppA [WP_008860730_1] or HMPREF9448_RS02595 [WP_008861030_1] or HMPREF9448_RS02985 [WP_008861111_1] or HMPREF9448_RS03285 [WP_008861169_1] or HMPREF9448_RS10700 [WP_008862587_1] or HMPREF9448_RS11740 [WP_008862792_1] or HMPREF9448_RS12200 [WP_008862880_1]

32. Murein lytic transglycosylase (murein4p3p) (periplasm)
   Two linked disacharide tetrapeptide and tripeptide murein units (uncrosslinked, middle of chain) → N-Acetyl-D-glucosamine(anhydrous)N-Acetylmuramyl-tripeptide + N-Acetyl-D-glucosamine(anhydrous)N-Acetylmuramyl-tetrapeptide  (periplasm)
   Genes: HMPREF9448_RS10105 [WP_008862467_1] or HMPREF9448_RS11005 [WP_008862646_1]